purine nucleobases degradation II (anaerobic) in an organism or community that the file does not name
Subsystem of ec042 (PaulineGHG/aucomana), a genome-scale metabolic model of an organism or community that the file does not name. It holds 16 reactions and 34 genes.

1. Acetate kinase (ACETATEKIN-RXN)
   ATP + acetate <-> ADP + acetyl phosphate  (cytosol)
   Genes: (EC042_2537) or (EC042_3407) or (EC042_2016)

2. phosphate acetyltransferase (PHOSACETYLTRANS-RXN)
   phosphate + acetyl-CoA <-> acetyl phosphate + CoA  (cytosol)
   Genes: (EC042_2538) or (EC042_2662) or (EC042_2657) or (EC042_2743)

3. guanine deaminase (GUANINE-DEAMINASE-RXN)
   H+ + H2O + guanine -> ammonium + xanthine  (cytosol)
   Genes: EC042_3095

4. putative xanthine dehydrogenase (RXN0-901)
   xanthine + H2O + NAD+ <-> urate + NADH + H+  (cytosol)
   Genes: (EC042_3078) or (EC042_3079) or (EC042_3077) or (EC042_3086) or (EC042_0316) or (EC042_0315) or (EC042_0314)

5. L-serine deaminase 1 (RXN-15125)
   L-serine -> H2O + 2-aminoprop-2-enoate  (cytosol)
   Genes: (EC042_3404) or (EC042_1979) or (EC042_2995)

6. RXN-15124
   2-aminoprop-2-enoate -> 2-iminopropanoate  (cytosol)

7. RXN-15127
   2-iminopropanoate + H2O -> pyruvate + ammonium  (cytosol)

8. pyruvate oxidoreductase (PYRUFLAVREDUCT-RXN)
   2 an oxidized ferredoxin [iron-sulfur] cluster + pyruvate + CoA <-> acetyl-CoA + CO2 + 2 a reduced ferredoxin [iron-sulfur] cluster + H+  (cytosol)
   Genes: EC042_1068

9. putative xanthine dehydrogenase (RXN-8751)
   hypoxanthine + H2O + NAD+ <-> 6,8-dihydroxypurine + NADH + H+  (cytosol)
   Genes: (EC042_3079) or (EC042_3078) or (EC042_3077) or (EC042_3086) or (EC042_0316) or (EC042_0315) or (EC042_0314)

10. putative xanthine dehydrogenase (RXN-8752)
   6,8-dihydroxypurine + H2O + NAD+ -> urate + NADH + H+  (cytosol)
   Genes: (EC042_3079) or (EC042_3078) or (EC042_3077) or (EC042_3086) or (EC042_0316) or (EC042_0315) or (EC042_0314)

11. putative xanthine dehydrogenase (RXN-8753)
   purine + H2O + NAD+ -> 8-hydroxypurine + NADH + H+  (cytosol)
   Genes: (EC042_3079) or (EC042_3078) or (EC042_3077) or (EC042_3086) or (EC042_0316) or (EC042_0315) or (EC042_0314)

12. formate dehydrogenase-O, major subunit (1.2.1.2-RXN)
   formate + NAD+ <-> CO2 + NADH  (cytosol)
   Genes: (EC042_4450) or (EC042_1607) or (EC042_4266) or (EC042_4268) or (EC042_1608) or (EC042_4267) or (EC042_1604) or (EC042_0994) or (EC042_1633) or (EC042_3879) or (EC042_1059) or (EC042_4270)

13. formyltetrahydrofolate deformylase (FORMYLTHFDEFORMYL-RXN)
   an N10-formyltetrahydrofolate + H2O -> a tetrahydrofolate + formate + H+  (cytosol)
   Genes: EC042_1288

14. serine hydroxymethyltransferase (GLYOHMETRANS-RXN)
   L-serine + a tetrahydrofolate <-> a 5,10-methylenetetrahydrofolate + glycine + H2O  (cytosol)
   Genes: EC042_2755

15. bifunctional protein FolD [includes: methylenetetrahydrofolat dehydrogenase; methenyltetrahydrofolate cyclohydrolase] (METHYLENETHFDEHYDROG-NADP-RXN)
   a 5,10-methylenetetrahydrofolate + NADP+ <-> a 5,10-methenyltetrahydrofolate + NADPH  (cytosol)
   Genes: EC042_0572

16. bifunctional protein FolD [includes: methylenetetrahydrofolat dehydrogenase; methenyltetrahydrofolate cyclohydrolase] (METHENYLTHFCYCLOHYDRO-RXN)
   a 5,10-methenyltetrahydrofolate + H2O <-> H+ + an N10-formyltetrahydrofolate  (cytosol)
   Genes: EC042_0572

Genes: EC042_4450, EC042_1607, EC042_4266, EC042_4268, EC042_1608, EC042_4267, EC042_1604, EC042_0994, EC042_1633, EC042_3879, EC042_1059, EC042_4270, EC042_2537, EC042_3407, EC042_2016, EC042_1288, EC042_2755, EC042_3095, EC042_0572, EC042_2538, EC042_2662, EC042_2657, EC042_2743, EC042_1068, EC042_3404, EC042_1979, EC042_2995, EC042_3079, EC042_3078, EC042_3077, EC042_3086, EC042_0316, EC042_0315, EC042_0314